athaliana (AuReMe/aureme_docker): Glycosphingolipid biosynthesis - globoseries
Organism: an organism or community that the file does not name
3 reactions and 5 genes.

1. glycosyl hydrolase family 20 protein, EC 3.2.1.52
   H2O_c + Globoside <=> N-Acetyl-D-galactosamine + Globotriaosylceramide  (cytosol)
   Genes: Q9SYK0_AT1G05590 or A7WM73_AT3G55260

2. alpha-galactosidase, putative / melibiase, putative / alpha-D-galactoside galactohydrolase, putative, EC 3.2.1.22
   H2O_c + Globotriaosylceramide <=> alpha-D-Galactose + Lactosylceramide  (cytosol)
   Genes: Q8VXZ7_AT3G56310

3. galactoside 2-alpha-L-fucosyltransferase / xyloglucan alpha-(1,2)-fucosyltransferase (FUT1) (FT1), EC 2.4.1.69
   GDP-L-fucose + Galactosylgloboside <=> GDP + Globo-H  (cytosol)
   Genes: Q9SWH5_AT2G03220 or W8PV36_AT2G03220

Genes: Q8VXZ7_AT3G56310, Q9SYK0_AT1G05590, A7WM73_AT3G55260, Q9SWH5_AT2G03220, W8PV36_AT2G03220